Glycerophospholipid metabolism in Klebsiella pneumoniae hvKP1 (part 2 of 2)
Subsystem of AGORA2 Klebsiella pneumoniae hvKP1, a genome-scale metabolic model of Klebsiella pneumoniae hvKP1, version 2.01. It holds 212 reactions and 92 genes.
Reactions are grouped by the subsystem they have in other AGORA2 strains.

reaction | equation | compartment | EC | gene rule | PMID
anteisoheptadecanoyl-CDPdiacylglycerol-serine O-phosphatidyltransferase | CDP-1,2-dianteisoheptadecanoylglycerol (14-methyl-hexadecanoyl, anteiso-C17) + L-serine => CMP + H+ + Phosphatidylserine (14-methyl-hexadecanoyl, anteiso-C17) | cytoplasm | 2.7.8.8 | G057_RS04805 | -
anteisoheptadecanoyl-phosphatidylserine decarboxylase | H+ + Phosphatidylserine (14-methyl-hexadecanoyl, anteiso-C17) => CO2 + Phosphatidylethanolamine (14-methyl-hexadecanoyl, anteiso-C17) | cytoplasm | 4.1.1.65 | G057_RS09530 | -
isotetradecanoyl-glycerol-3-phosphate O-acyltransferase | Glycerol 3-phosphate + H+ + fa1coa,Iso-C14:0 CoA Isotetradecanoyl-CoA => 1-isotetradecanoyl-sn-glycerol 3-phosphate (12-methyl-tridecanoyl, iso-C14) + CoA | cytoplasm | 2.3.1.15 | G057_RS16850 or WP_004213789.1 or (G057_RS0126490 and G057_RS06265) | -
isotetradecanoyl-1-acylglycerol-3-phosphate O-acyltransferase | 1-isotetradecanoyl-sn-glycerol 3-phosphate (12-methyl-tridecanoyl, iso-C14) + fa1coa,Iso-C14:0 CoA Isotetradecanoyl-CoA => CoA + H+ + 1,2-diisotetradecanoyl-sn-glycerol 3-phosphate (12-methyl-tridecanoyl, iso-C14) | cytoplasm | 2.3.1.51 | G057_RS06405 or WP_002916826.1 | -
isotetradecanoyl-phosphatidate cytidylyltransferase | CTP + H+ + 1,2-diisotetradecanoyl-sn-glycerol 3-phosphate (12-methyl-tridecanoyl, iso-C14) => CDP-1,2-diisotetradecanoylglycerol (12-methyl-tridecanoyl, iso-C14) + Diphosphate | cytoplasm | 2.7.7.41 | G057_RS12005 or WP_002889318.1 | -
isotetradecanoyl-CDPdiacylglycerolsn-glycerol-3-phosphate 3-phosphatidyltransferase | CDP-1,2-diisotetradecanoylglycerol (12-methyl-tridecanoyl, iso-C14) + Glycerol 3-phosphate => CMP + H+ + Phosphatidylglycerophosphate (12-methyltridecanoyl, iso-C14) | cytoplasm | 2.7.8.5 | G057_RS03635 or WP_004141115.1 | -
isotetradecanoyl-Phosphatidylglycerophosphate phosphohydrolase | H2O + Phosphatidylglycerophosphate (12-methyltridecanoyl, iso-C14) => Phosphatidylglycerol (12-methyltridecanoyl, iso-C14) + phosphate | cytoplasm | 3.1.3.27 | G057_RS13910 or WP_004178738.1 or G057_RS20545 or WP_002901779.1 | -
isotetradecanoyl-CDPdiacylglycerol-serine O-phosphatidyltransferase | CDP-1,2-diisotetradecanoylglycerol (12-methyl-tridecanoyl, iso-C14) + L-serine => CMP + H+ + Phosphatidylserine (12-methyl-tridecanoyl, iso-C14) | cytoplasm | 2.7.8.8 | G057_RS04805 | -
isotetradecanoyl-phosphatidylserine decarboxylase | H+ + Phosphatidylserine (12-methyl-tridecanoyl, iso-C14) => CO2 + Phosphatidylethanolamine (12-methyl-tridecanoyl, iso-C14) | cytoplasm | 4.1.1.65 | G057_RS09530 | -
isopentadecanoyl-glycerol-3-phosphate O-acyltransferase | Glycerol 3-phosphate + H+ + fa3coa,Iso-C15:0 CoA Isopentadecanoyl-CoA => 1-isopentadecanoyl-sn-glycerol 3-phosphate (13-methyl-tetradecanoyl, iso-C15) + CoA | cytoplasm | 2.3.1.15 | WP_004213789.1 or G057_RS16850 or (G057_RS06265 and G057_RS0126490) | -
isopentadecanoyl-1-acylglycerol-3-phosphate O-acyltransferase | 1-isopentadecanoyl-sn-glycerol 3-phosphate (13-methyl-tetradecanoyl, iso-C15) + fa3coa,Iso-C15:0 CoA Isopentadecanoyl-CoA => CoA + H+ + 1,2-diisopentadecanoyl-sn-glycerol 3-phosphate (13-methyl-tetradecanoyl, iso-C15) | cytoplasm | 2.3.1.51 | G057_RS06405 or WP_002916826.1 | -
isopentadecanoyl-phosphatidate cytidylyltransferase | CTP + H+ + 1,2-diisopentadecanoyl-sn-glycerol 3-phosphate (13-methyl-tetradecanoyl, iso-C15) => CDP-1,2-diisopentadecanoylglycerol (13-methyl-tetradecanoyl, iso-C15) + Diphosphate | cytoplasm | 2.7.7.41 | G057_RS12005 or WP_002889318.1 | -
isopentadecanoyl-CDPdiacylglycerolsn-glycerol-3-phosphate 3-phosphatidyltransferase | CDP-1,2-diisopentadecanoylglycerol (13-methyl-tetradecanoyl, iso-C15) + Glycerol 3-phosphate => CMP + H+ + Phosphatidylglycerophosphate (13-methyltetradecanoyl, iso-C15) | cytoplasm | 2.7.8.5 | G057_RS03635 or WP_004141115.1 | -
isopentadecanoyl-Phosphatidylglycerophosphate phosphohydrolase | H2O + Phosphatidylglycerophosphate (13-methyltetradecanoyl, iso-C15) => Phosphatidylglycerol (13-methyltetradecanoyl, iso-C15) + phosphate | cytoplasm | 3.1.3.27 | G057_RS13910 or WP_004178738.1 or G057_RS20545 or WP_002901779.1 | -
isopentadecanoyl-CDPdiacylglycerol-serine O-phosphatidyltransferase | CDP-1,2-diisopentadecanoylglycerol (13-methyl-tetradecanoyl, iso-C15) + L-serine => CMP + H+ + Phosphatidylserine (13-methyl-tetradecanoyl, iso-C15) | cytoplasm | 2.7.8.8 | G057_RS04805 | -
isopentadecanoyl-phosphatidylserine decarboxylase | H+ + Phosphatidylserine (13-methyl-tetradecanoyl, iso-C15) => CO2 + Phosphatidylethanolamine (13-methyl-tetradecanoyl, iso-C15) | cytoplasm | 4.1.1.65 | G057_RS09530 | -
isohexadecanoyl-glycerol-3-phosphate O-acyltransferase | Glycerol 3-phosphate + H+ + fa6coa,Iso-C16:0 CoA Isohexadecanoyl-CoA => 1-isohexadecanoyl-sn-glycerol 3-phosphate (14-methyl-pentadecanoyl, iso-C16) + CoA | cytoplasm | 2.3.1.15 | WP_004213789.1 or G057_RS16850 or (G057_RS06265 and G057_RS0126490) | -
isohexadecanoyl-1-acylglycerol-3-phosphate O-acyltransferase | 1-isohexadecanoyl-sn-glycerol 3-phosphate (14-methyl-pentadecanoyl, iso-C16) + fa6coa,Iso-C16:0 CoA Isohexadecanoyl-CoA => CoA + H+ + 1,2-diisohexadecanoyl-sn-glycerol 3-phosphate (14-methyl-pentadecanoyl, iso-C16) | cytoplasm | 2.3.1.51 | G057_RS06405 or WP_002916826.1 | -
isohexadecanoyl-phosphatidate cytidylyltransferase | CTP + H+ + 1,2-diisohexadecanoyl-sn-glycerol 3-phosphate (14-methyl-pentadecanoyl, iso-C16) => CDP-1,2-diisohexadecanoylglycerol (14-methyl-pentadecanoyl, iso-C16) + Diphosphate | cytoplasm | 2.7.7.41 | G057_RS12005 or WP_002889318.1 | -
isohexadecanoyl-CDPdiacylglycerolsn-glycerol-3-phosphate 3-phosphatidyltransferase | CDP-1,2-diisohexadecanoylglycerol (14-methyl-pentadecanoyl, iso-C16) + Glycerol 3-phosphate => CMP + H+ + Phosphatidylglycerophosphate (14-methylpentadecanoyl, iso-C16) | cytoplasm | 2.7.8.5 | WP_004141115.1 or G057_RS03635 | -
isohexadecanoyl-Phosphatidylglycerophosphate phosphohydrolase | H2O + Phosphatidylglycerophosphate (14-methylpentadecanoyl, iso-C16) => Phosphatidylglycerol (14-methylpentadecanoyl, iso-C16) + phosphate | cytoplasm | 3.1.3.27 | G057_RS13910 or WP_004178738.1 or WP_002901779.1 or G057_RS20545 | -
isohexadecanoyl-CDPdiacylglycerol-serine O-phosphatidyltransferase | CDP-1,2-diisohexadecanoylglycerol (14-methyl-pentadecanoyl, iso-C16) + L-serine => CMP + H+ + Phosphatidylserine (14-methyl-pentadecanoyl, iso-C16) | cytoplasm | 2.7.8.8 | G057_RS04805 | -
isohexadecanoyl-phosphatidylserine decarboxylase | H+ + Phosphatidylserine (14-methyl-pentadecanoyl, iso-C16) => CO2 + Phosphatidylethanolamine (14-methyl-pentadecanoyl, iso-C16) | cytoplasm | 4.1.1.65 | G057_RS09530 | -
isoheptadecanoyl-glycerol-3-phosphate O-acyltransferase | Glycerol 3-phosphate + fa11coa, Iso-C17:0 CoA Isoheptadecanoyl-CoA => 1-isoheptadecanoyl-sn-glycerol 3-phosphate (15-methyl-hexadecanoyl, iso-C17) + CoA | cytoplasm | 2.3.1.15 | WP_004213789.1 or G057_RS16850 or (G057_RS06265 and G057_RS0126490) | -
isoheptadecanoyl-1-acylglycerol-3-phosphate O-acyltransferase | 1-isoheptadecanoyl-sn-glycerol 3-phosphate (15-methyl-hexadecanoyl, iso-C17) + fa11coa, Iso-C17:0 CoA Isoheptadecanoyl-CoA => CoA + 1,2-diisoheptadecanoyl-sn-glycerol 3-phosphate (15-methyl-hexadecanoyl, iso-C17) | cytoplasm | 2.3.1.51 | G057_RS06405 or WP_002916826.1 | -
isoheptadecanoyl-phosphatidate cytidylyltransferase | CTP + H+ + 1,2-diisoheptadecanoyl-sn-glycerol 3-phosphate (15-methyl-hexadecanoyl, iso-C17) => CDP-1,2-diisoheptadecanoylglycerol (15-methyl-hexadecanoyl, iso-C17) + Diphosphate | cytoplasm | 2.7.7.41 | G057_RS12005 or WP_002889318.1 | -
isoheptadecanoyl-CDPdiacylglycerolsn-glycerol-3-phosphate 3-phosphatidyltransferase | CDP-1,2-diisoheptadecanoylglycerol (15-methyl-hexadecanoyl, iso-C17) + Glycerol 3-phosphate => CMP + H+ + Phosphatidylglycerophosphate (15-methyl-hexadecanoyl, iso-C17) | cytoplasm | 2.7.8.5 | WP_004141115.1 or G057_RS03635 | -
isoheptadecanoyl-Phosphatidylglycerophosphate phosphohydrolase | H2O + Phosphatidylglycerophosphate (15-methyl-hexadecanoyl, iso-C17) => Phosphatidylglycerol (15-methyl-hexadecanoyl, iso-C17) + phosphate | cytoplasm | 3.1.3.27 | G057_RS13910 or WP_004178738.1 or G057_RS20545 or WP_002901779.1 | -
isoheptadecanoyl-CDPdiacylglycerol-serine O-phosphatidyltransferase | CDP-1,2-diisoheptadecanoylglycerol (15-methyl-hexadecanoyl, iso-C17) + L-serine => CMP + H+ + Phosphatidylserine (15-methyl-hexadecanoyl, iso-C17) | cytoplasm | 2.7.8.8 | G057_RS04805 | -
isoheptadecanoyl-phosphatidylserine decarboxylase | H+ + Phosphatidylserine (15-methyl-hexadecanoyl, iso-C17) => CO2 + Phosphatidylethanolamine (15-methyl-hexadecanoyl, iso-C17) | cytoplasm | 4.1.1.65 | G057_RS09530 | -
glycerol-3-phosphate dehydrogenase (NADP) | Glycerol 3-phosphate + NADP+ => Dihydroxyacetone phosphate + H+ + NADPH | cytoplasm | 1.1.1.94 | G057_RS20360 or G057_RS20360 | -
glycerol-3-phosphate dehydrogenase (ubiquinone-8) | Glycerol 3-phosphate + Ubiquinone-8 => Dihydroxyacetone phosphate + Ubiquinol-8 | cytoplasm | 1.1.99.5 | WP_002920554.1 | -
glycerol-3-phosphate dehydrogenase (menaquinone-8) | Glycerol 3-phosphate + Menaquinone 8 => Dihydroxyacetone phosphate + Menaquinol 8 | cytoplasm | 1.1.99.5 | G057_RS22495 or (G057_RS02450 and (G057_RS02455 or WP_004214631.1)) | -
glycerol-3-phosphate dehydrogenase (demethylmenaquinone-8) | 2-Demethylmenaquinone 8 + Glycerol 3-phosphate => 2-Demethylmenaquinol 8 + Dihydroxyacetone phosphate | cytoplasm | 1.1.99.5 | G057_RS22495 or (G057_RS02450 and (G057_RS02455 or WP_004214631.1)) | -
glycerol 3 phosphate dehydrogenase FAD irreversible | FAD + Glycerol 3-phosphate => Dihydroxyacetone phosphate + FADH2 | cytoplasm | - | G057_RS02455 or WP_004214631.1 or G057_RS22495 or G057_RS02450 or WP_002920554.1 | -
Glycerol:NADP+ Oxidoreductase | Glycerol + NADP+ <=> D-Glyceraldehyde + H+ + NADPH | cytoplasm | 1.1.1.72 | WP_004213141.1 | -
Phosphatidylserine syntase (n-C14:0) | CDP-1,2-ditetradecanoylglycerol + L-serine => CMP + H+ + phosphatidylserine (ditetradecanoyl, n-C14:0) | cytoplasm | 2.7.8.8 | G057_RS04805 | -
Phosphatidylserine decarboxylase (n-C14:0) | H+ + phosphatidylserine (ditetradecanoyl, n-C14:0) => CO2 + phosphatidylethanolamine (ditetradecanoyl, n-C14:0) | cytoplasm | 4.1.1.65 | G057_RS09530 | -
N-Acyl-L-amino-acid amidohydrolase | N-Acyl-L-amino acid + H2O <=> R total + H+ + L-2-Amino acid | cytoplasm | - | WP_002913766.1 | -
6-carboxyhexanoate-CoA ligase | ATP + CoA + Pimelate => AMP + Pimeloyl-CoA + Diphosphate | cytoplasm | 6.2.1.14 | - | -
Choline Phosphate Cytididyltransferase | choline phosphate(1-) + CTP + H+ => CDPcholine + Diphosphate | cytoplasm | 2.7.7.15 | WP_071526609.1 | -
1-Alkyl-2-acylglycerol: choline phosphotransferase | 1-alkyl 2-acylglycerol + CDPcholine <=> 1-alkyl 2-acylglycerol 3-phosphocholine + CMP + H2O + H+ | cytoplasm | - | WP_004186156.1 | -
CDP-choline:1-alkyl-2-acetylglycerol cholinephosphotransferase | 1-Alkyl-2-acetyl-sn-glycerol + CDPcholine <=> 2-Acetyl-1-alkyl-sn-glycero-3-phosphocholine + CMP + H+ | cytoplasm | - | WP_004186156.1 | -
Choline-Phosphate Cytidylyltransferase | CTP + H+ + N-Trimethyl-2-aminoethylphosphonate => CMP-N-trimethyl-2-aminoethylphosphonate + Diphosphate | cytoplasm | 2.7.7.15 | WP_071526609.1 | -
diacylglycerol kinase (n-C12:0) | 1,2-Diacyl-sn-glycerol (didodecanoyl, n-C12:0) + ATP => ADP + H+ + 1,2-didodecanoyl-sn-glycerol 3-phosphate | cytoplasm | 2.7.1.107 | WP_002884819.1 or G057_RS16855 | -
diacylglycerol kinase (n-C14:0) | 1,2-Diacyl-sn-glycerol (ditetradecanoyl, n-C14:0) + ATP => ADP + H+ + 1,2-ditetradecanoyl-sn-glycerol 3-phosphate | cytoplasm | 2.7.1.107 | WP_002884819.1 or G057_RS16855 | -
diacylglycerol kinase (n-C14:1) | 1,2-Diacyl-sn-glycerol (ditetradec-7-enoyl, n-C14:1) + ATP => ADP + H+ + 1,2-ditetradec-7-enoyl-sn-glycerol 3-phosphate | cytoplasm | 2.7.1.107 | WP_002884819.1 or G057_RS16855 | -
diacylglycerol kinase (n-C16:0) | 1,2-Diacyl-sn-glycerol (dihexadecanoyl, n-C16:0) + ATP => ADP + H+ + 1,2-dihexadecanoyl-sn-glycerol 3-phosphate | cytoplasm | 2.7.1.107 | WP_002884819.1 or G057_RS16855 | -
diacylglycerol kinase (n-C16:1) | 1,2-Diacyl-sn-glycerol (dihexadec-9-enoyl, n-C16:1) + ATP => ADP + H+ + 1,2-dihexadec-9-enoyl-sn-glycerol 3-phosphate | cytoplasm | 2.7.1.107 | WP_002884819.1 or G057_RS16855 | -
diacylglycerol kinase (n-C18:0) | 1,2-Diacyl-sn-glycerol (dioctadecanoyl, n-C18:0) + ATP => ADP + H+ + 1,2-dioctadecanoyl-sn-glycerol 3-phosphate | cytoplasm | 2.7.1.107 | WP_002884819.1 or G057_RS16855 | -
diacylglycerol kinase (n-C18:1) | 1,2-Diacyl-sn-glycerol (dioctadec-11-enoyl, n-C18:1) + ATP => ADP + H+ + 1,2-dioctadec-11-enoyl-sn-glycerol 3-phosphate | cytoplasm | 2.7.1.107 | WP_002884819.1 or G057_RS16855 | -
Ethanolamine-Phosphate Cytidylyltransferase | (2-Aminoethyl)phosphonate + CTP + H+ => CMP-2-aminoethylphosphonate + Diphosphate | cytoplasm | 2.7.7.14 | G057_RS12375 | -
Glycerophosphodiester Phosphodiesterase (Glycerophosphocholine) | sn-Glycero-3-phosphocholine + H2O => Choline + Glycerol 3-phosphate + H+ | cytoplasm | 3.1.4.2, 3.1.4.46 | G057_RS08065 or WP_002889724.1 or G057_RS05970 or WP_004214637.1 or WP_004174010.1 or G057_RS02440 | -
Choline dehydrogenase (NADP) | Choline + NADP+ <=> betaine aldehyde + H+ + NADPH | cytoplasm | - | WP_004188256.1 or WP_004212554.1 or G057_RS14710 or G057_RS18815 or G057_RS01880 or WP_032444235.1 or WP_009307654.1 or G057_RS23000 or WP_004190773.1 or G057_RS12730 or WP_004214800.1 or G057_RS05490 or G057_RS13215 or G057_RS23340 | -
Phosphatidylcholine:Sterol O-Acyltransferase | cholesterol + Phosphatidylcholine => lysophosphatidylcholine + cholesterol ester | cytoplasm | 2.3.1.43 | G057_RS00190 or WP_004215392.1 | -
Lysolecithin 2,3-acylmutase | 2-Acyl-Sn-Glycero-3-Phosphocholine <=> lysophosphatidylcholine | cytoplasm | - | G057_RS15150 or WP_002918370.1 | -
anteisoheptadecanoyl-Diacylglycerol kinase | 1,2-Dianteisoheptadecanoyl-sn-glycerol + ATP => ADP + H+ + 1,2-dianteisoheptadecanoyl-sn-glycerol 3-phosphate (14-methyl-hexadecanoyl, anteiso-C17) | cytoplasm | 2.7.1.107 | G057_RS16855 or WP_002884819.1 | -
anteisopentadecanoyl-Diacylglycerol kinase | 1,2-Dianteisopentadecanoyl-sn-glycerol + ATP => ADP + H+ + 1,2-dianteisopentadecanoyl-sn-glycerol 3-phosphate (12-methyl-tetradecanoyl, anteiso-C15) | cytoplasm | 2.7.1.107 | WP_002884819.1 or G057_RS16855 | -
isoheptadecanoyl-Diacylglycerol kinase | 1,2-Diisoheptadecanoyl-sn-glycerol + ATP => ADP + H+ + 1,2-diisoheptadecanoyl-sn-glycerol 3-phosphate (15-methyl-hexadecanoyl, iso-C17) | cytoplasm | 2.7.1.107 | G057_RS16855 or WP_002884819.1 | -
isohexadecanoyl-Diacylglycerol kinase | 1,2-Diisohexadecanoyl-sn-glycerol + ATP => ADP + H+ + 1,2-diisohexadecanoyl-sn-glycerol 3-phosphate (14-methyl-pentadecanoyl, iso-C16) | cytoplasm | 2.7.1.107 | G057_RS16855 or WP_002884819.1 | -
isopentadecanoyl-Diacylglycerol kinase | 1,2-Diisopentadecanoyl-sn-glycerol + ATP => ADP + H+ + 1,2-diisopentadecanoyl-sn-glycerol 3-phosphate (13-methyl-tetradecanoyl, iso-C15) | cytoplasm | 2.7.1.107 | G057_RS16855 or WP_002884819.1 | -
isotetradecanoyl-Diacylglycerol kinase | 1,2-Diisotetradecanoyl-sn-glycerol + ATP => ADP + H+ + 1,2-diisotetradecanoyl-sn-glycerol 3-phosphate (12-methyl-tridecanoyl, iso-C14) | cytoplasm | 2.7.1.107 | WP_002884819.1 or G057_RS16855 | -
Lysophospholipase L1 (2-acylglycerophosphoethanolamine, n-C12:0) | 1-Acyl-sn-glycero-3-phosphoethanolamine (n-C12:0) + H2O => laurate + sn-Glycero-3-phosphoethanolamine + H+ | cytoplasm | 3.1.1.5 | G057_RS08470 or WP_002883412.1 | -
Glycerophosphodiester phosphodiesterase (Glycerophosphoethanolamine) | sn-Glycero-3-phosphoethanolamine + H2O => Ethanolamine + Glycerol 3-phosphate + H+ | cytoplasm | 3.1.4.46 | WP_004214637.1 or WP_004174010.1 or WP_002889724.1 or G057_RS05970 or G057_RS08065 or G057_RS02440 | -
Lysophospholipase L1 (2-acylglycerophosphoethanolamine, n-C14:0) | 1-Acyl-sn-glycero-3-phosphoethanolamine (n-C14:0) + H2O => sn-Glycero-3-phosphoethanolamine + H+ + tetradecanoate (n-C14:0) | cytoplasm | 3.1.1.5 | WP_002883412.1 or G057_RS08470 | -
Lysophospholipase L1 (2-acylglycerophosphoethanolamine, n-C14:1) | 1-Acyl-sn-glycero-3-phosphoethanolamine (n-C14:1) + H2O => sn-Glycero-3-phosphoethanolamine + H+ + tetradecenoate (n-C14:1) | cytoplasm | 3.1.1.5 | WP_002883412.1 or G057_RS08470 | -
Lysophospholipase L1 (2-acylglycerophosphoethanolamine, n-C16:0) | 1-Acyl-sn-glycero-3-phosphoethanolamine (n-C16:0) + H2O => sn-Glycero-3-phosphoethanolamine + H+ + Hexadecanoate (n-C16:0) | cytoplasm | 3.1.1.5 | WP_002883412.1 or G057_RS08470 | -
Lysophospholipase L1 (2-acylglycerophosphoethanolamine, n-C16:1) | 1-Acyl-sn-glycero-3-phosphoethanolamine (n-C16:1) + H2O => sn-Glycero-3-phosphoethanolamine + H+ + Hexadecenoate (n-C16:1) | cytoplasm | 3.1.1.5 | WP_002883412.1 or G057_RS08470 | -
Lysophospholipase L1 (2-acylglycerophosphoethanolamine, n-C18:0) | 1-Acyl-sn-glycero-3-phosphoethanolamine (n-C18:0) + H2O => sn-Glycero-3-phosphoethanolamine + H+ + octadecanoate (n-C18:0) | cytoplasm | 3.1.1.5 | WP_002883412.1 or G057_RS08470 | -
Lysophospholipase L1 (2-acylglycerophosphoethanolamine, n-C18:1) | 1-Acyl-sn-glycero-3-phosphoethanolamine (n-C18:1) + H2O => sn-Glycero-3-phosphoethanolamine + H+ + octadecenoate (n-C18:1) | cytoplasm | 3.1.1.5 | G057_RS08470 or WP_002883412.1 | -
Lysophospholipase L1 (2-acylglycerophosphoglycerol, n-C12:0) | 1-Acyl-sn-glycero-3-phosphoglycerol (n-C12:0) + H2O => laurate + Glycerophosphoglycerol + H+ | cytoplasm | 3.1.1.5 | WP_002883412.1 or G057_RS08470 | -
Glycerophosphodiester phosphodiesterase (Glycerophosphoglycerol) | Glycerophosphoglycerol + H2O => Glycerol 3-phosphate + Glycerol + H+ | cytoplasm | 3.1.4.46 | WP_004174010.1 or WP_004214637.1 or G057_RS05970 or WP_002889724.1 or G057_RS08065 or G057_RS02440 | -
Lysophospholipase L1 (2-acylglycerophosphoglycerol, n-C14:0) | 1-Acyl-sn-glycero-3-phosphoglycerol (n-C14:0) + H2O => Glycerophosphoglycerol + H+ + tetradecanoate (n-C14:0) | cytoplasm | 3.1.1.5 | G057_RS08470 or WP_002883412.1 | -
Lysophospholipase L1 (2-acylglycerophosphoglycerol, n-C14:1) | 1-Acyl-sn-glycero-3-phosphoglycerol (n-C14:1) + H2O => Glycerophosphoglycerol + H+ + tetradecenoate (n-C14:1) | cytoplasm | 3.1.1.5 | WP_002883412.1 or G057_RS08470 | -
Lysophospholipase L1 (2-acylglycerophosphoglycerol, n-C16:0) | 1-Acyl-sn-glycero-3-phosphoglycerol (n-C16:0) + H2O => Glycerophosphoglycerol + H+ + Hexadecanoate (n-C16:0) | cytoplasm | 3.1.1.5 | G057_RS08470 or WP_002883412.1 | -
Lysophospholipase L1 (2-acylglycerophosphoglycerol, n-C16:1) | 1-Acyl-sn-glycero-3-phosphoglycerol (n-C16:1) + H2O => Glycerophosphoglycerol + H+ + Hexadecenoate (n-C16:1) | cytoplasm | 3.1.1.5 | WP_002883412.1 or G057_RS08470 | -
Lysophospholipase L1 (2-acylglycerophosphoglycerol, n-C18:0) | 1-Acyl-sn-glycero-3-phosphoglycerol (n-C18:0) + H2O => Glycerophosphoglycerol + H+ + octadecanoate (n-C18:0) | cytoplasm | 3.1.1.5 | WP_002883412.1 or G057_RS08470 | -
Lysophospholipase L1 (2-acylglycerophosphoglycerol, n-C18:1) | 1-Acyl-sn-glycero-3-phosphoglycerol (n-C18:1) + H2O => Glycerophosphoglycerol + H+ + octadecenoate (n-C18:1) | cytoplasm | 3.1.1.5 | WP_002883412.1 or G057_RS08470 | -
Lysophospholipase L2 (2-acylglycerophosphotidate, n-C12:0) | 2-dodecanoyl-sn-glycerol 3-phosphate + H2O => laurate + Glycerol 3-phosphate + 2 H+ | cytoplasm | 3.1.1.5 | G057_RS08470 or WP_002883412.1 | -
Lysophospholipase L2 (2-acylglycerophosphotidate, n-C14:0) | 2-tetradecanoyl-sn-glycerol 3-phosphate + H2O => Glycerol 3-phosphate + 2 H+ + tetradecanoate (n-C14:0) | cytoplasm | 3.1.1.5 | G057_RS08470 or WP_002883412.1 | -
Lysophospholipase L2 (2-acylglycerophosphotidate, n-C14:1) | 2-tetradec-7-enoyl-sn-glycerol 3-phosphate + H2O => Glycerol 3-phosphate + 2 H+ + tetradecenoate (n-C14:1) | cytoplasm | 3.1.1.5 | WP_002883412.1 or G057_RS08470 | -
Lysophospholipase L2 (2-acylglycerophosphotidate, n-C16:0) | 2-hexadecanoyl-sn-glycerol 3-phosphate + H2O => Glycerol 3-phosphate + 2 H+ + Hexadecanoate (n-C16:0) | cytoplasm | 3.1.1.5 | G057_RS08470 or WP_002883412.1 | -
Lysophospholipase L2 (2-acylglycerophosphotidate, n-C16:1) | 2-hexadec-9-enoyl-sn-glycerol 3-phosphate + H2O => Glycerol 3-phosphate + 2 H+ + Hexadecenoate (n-C16:1) | cytoplasm | 3.1.1.5 | G057_RS08470 or WP_002883412.1 | -
Lysophospholipase L2 (2-acylglycerophosphotidate, n-C18:0) | 2-octadecanoyl-sn-glycerol 3-phosphate + H2O => Glycerol 3-phosphate + 2 H+ + octadecanoate (n-C18:0) | cytoplasm | 3.1.1.5 | WP_002883412.1 or G057_RS08470 | -
Lysophospholipase L2 (2-acylglycerophosphotidate, n-C18:1) | 2-octadec-11-enoyl-sn-glycerol 3-phosphate + H2O => Glycerol 3-phosphate + 2 H+ + octadecenoate (n-C18:1) | cytoplasm | 3.1.1.5 | G057_RS08470 or WP_002883412.1 | -
Lysophospholipase L2 (2-acylglycerophosphoethanolamine, n-C12:0) | 2-Acyl-sn-glycero-3-phosphoethanolamine (n-C12:0) + H2O => laurate + sn-Glycero-3-phosphoethanolamine + H+ | cytoplasm | 3.1.1.5 | WP_002883412.1 or G057_RS08470 | -
Lysophospholipase L2 (2-acylglycerophosphoethanolamine, n-C14:0) | 2-Acyl-sn-glycero-3-phosphoethanolamine (n-C14:0) + H2O => sn-Glycero-3-phosphoethanolamine + H+ + tetradecanoate (n-C14:0) | cytoplasm | 3.1.1.5 | G057_RS08470 or WP_002883412.1 | -
Lysophospholipase L2 (2-acylglycerophosphoethanolamine, n-C14:1) | 2-Acyl-sn-glycero-3-phosphoethanolamine (n-C14:1) + H2O => sn-Glycero-3-phosphoethanolamine + H+ + tetradecenoate (n-C14:1) | cytoplasm | 3.1.1.5 | G057_RS08470 or WP_002883412.1 | -
Lysophospholipase L2 (2-acylglycerophosphoethanolamine, n-C16:0) | 2-Acyl-sn-glycero-3-phosphoethanolamine (n-C16:0) + H2O => sn-Glycero-3-phosphoethanolamine + H+ + Hexadecanoate (n-C16:0) | cytoplasm | 3.1.1.5 | WP_002883412.1 or G057_RS08470 | -
Lysophospholipase L2 (2-acylglycerophosphoethanolamine, n-C16:1) | 2-Acyl-sn-glycero-3-phosphoethanolamine (n-C16:1) + H2O => sn-Glycero-3-phosphoethanolamine + H+ + Hexadecenoate (n-C16:1) | cytoplasm | 3.1.1.5 | G057_RS08470 or WP_002883412.1 | -
Lysophospholipase L2 (2-acylglycerophosphoethanolamine, n-C18:0) | 2-Acyl-sn-glycero-3-phosphoethanolamine (n-C18:0) + H2O => sn-Glycero-3-phosphoethanolamine + H+ + octadecanoate (n-C18:0) | cytoplasm | 3.1.1.5 | G057_RS08470 or WP_002883412.1 | -
Lysophospholipase L2 (2-acylglycerophosphoethanolamine, n-C18:1) | 2-Acyl-sn-glycero-3-phosphoethanolamine (n-C18:1) + H2O => sn-Glycero-3-phosphoethanolamine + H+ + octadecenoate (n-C18:1) | cytoplasm | 3.1.1.5 | G057_RS08470 or WP_002883412.1 | -
Lysophospholipase L2 (2-acylglycerophosphoglycerol, n-C12:0) | 2-Acyl-sn-glycero-3-phosphoglycerol (n-C12:0) + H2O => laurate + Glycerophosphoglycerol + H+ | cytoplasm | 3.1.1.5 | WP_002883412.1 or G057_RS08470 | -
Lysophospholipase L2 (2-acylglycerophosphoglycerol, n-C14:0) | 2-Acyl-sn-glycero-3-phosphoglycerol (n-C14:0) + H2O => Glycerophosphoglycerol + H+ + tetradecanoate (n-C14:0) | cytoplasm | 3.1.1.5 | WP_002883412.1 or G057_RS08470 | -
Lysophospholipase L2 (2-acylglycerophosphoglycerol, n-C14:1) | 2-Acyl-sn-glycero-3-phosphoglycerol (n-C14:1) + H2O => Glycerophosphoglycerol + H+ + tetradecenoate (n-C14:1) | cytoplasm | 3.1.1.5 | WP_002883412.1 or G057_RS08470 | -
Lysophospholipase L2 (2-acylglycerophosphoglycerol, n-C16:0) | 2-Acyl-sn-glycero-3-phosphoglycerol (n-C16:0) + H2O => Glycerophosphoglycerol + H+ + Hexadecanoate (n-C16:0) | cytoplasm | 3.1.1.5 | WP_002883412.1 or G057_RS08470 | -
Lysophospholipase L2 (2-acylglycerophosphoglycerol, n-C16:1) | 2-Acyl-sn-glycero-3-phosphoglycerol (n-C16:1) + H2O => Glycerophosphoglycerol + H+ + Hexadecenoate (n-C16:1) | cytoplasm | 3.1.1.5 | G057_RS08470 or WP_002883412.1 | -
Lysophospholipase L2 (2-acylglycerophosphoglycerol, n-C18:0) | 2-Acyl-sn-glycero-3-phosphoglycerol (n-C18:0) + H2O => Glycerophosphoglycerol + H+ + octadecanoate (n-C18:0) | cytoplasm | 3.1.1.5 | WP_002883412.1 or G057_RS08470 | -
Lysophospholipase L2 (2-acylglycerophosphoglycerol, n-C18:1) | 2-Acyl-sn-glycero-3-phosphoglycerol (n-C18:1) + H2O => Glycerophosphoglycerol + H+ + octadecenoate (n-C18:1) | cytoplasm | 3.1.1.5 | G057_RS08470 or WP_002883412.1 | -
Serine-phosphoethanolamine ethanolaminephosphohydrolase | H2O + Serine phosphoethanolamine <=> O-phosphonatoethanaminium(1-) + H+ + L-serine | cytoplasm | - | G057_RS12745 or G057_RS06355 | -
Phosphoethanolamine Cytidyltransferase | CTP + O-phosphonatoethanaminium(1-) + H+ => CDP-ethanolamine(1-) + Diphosphate | cytoplasm | 2.7.7.14 | G057_RS12375 | -
Alkyl Acylglycerol Phosphoethanolamine Transferase | 1-alkyl 2-acylglycerol + CDP-ethanolamine(1-) + H+ => 1-alkyl 2-acylglycerol 3-phosphoethanolamine + CMP + H2O | cytoplasm | - | WP_002888562.1 or G057_RS16320 | -
S-Adenosyl-L-Methionine:Ethanolamine-Phosphate N-Methyltransferase | S-Adenosyl-L-methionine + O-phosphonatoethanaminium(1-) <=> N-methylethanolaminium phosphate(1-) + S-Adenosyl-L-homocysteine + H+ | cytoplasm | 2.1.1.103 | WP_004150429.1 | -
CTP:N-methylethanolamine-phosphate cytidylyltransferase | N-methylethanolaminium phosphate(1-) + CTP + H+ <=> CDP-N-methylethanolamine + Diphosphate | cytoplasm | - | WP_004174645.1 or G057_RS21690 | -